Glyoxylate and dicarboxylate metabolism in Ligilactobacillus ruminis S23
Subsystem of Lactobacillus ruminis S23 (Tjmoutinho/Lactobacillus), a genome-scale metabolic model of Ligilactobacillus ruminis S23. It holds 3 reactions and 3 genes.
The model file names no subsystems; reactions are grouped by the subsystem or pathway that their identifiers have in BiGG, VMH, KEGG or MetaCyc, so a group may be only a fragment of its pathway.

reaction | equation | compartment | EC | gene rule | PMID
glycine synthase | NAD + Glycine + Tetrahydrofolate ⇌ NADH + CO2 + NH3 + 5-10-Methylenetetrahydrofolate | cytosol | 1.4.4.2, 1.8.1.4, 2.1.2.10 | 1402207_._4_._peg_._1235 | -
2-Phosphoglycolate phosphohydrolase | H2O + 2-Phosphoglycolate → Phosphate + Glycolate | cytosol | 3.1.3.18 | 1402207_._4_._peg_._1369 | -
hydroxypyruvate carboxy-lyase (glycolaldehyde-forming) | H+ + Hydroxypyruvate ⇌ CO2 + Glycolaldehyde | cytosol | 4.1.1.40 | 1402207_._4_._peg_._1312 | -

Genes: 1402207_._4_._peg_._1235, 1402207_._4_._peg_._1369, 1402207_._4_._peg_._1312